A KEGG organism pathway
Organism: Bacteroides cellulosilyticus (Prokaryotes > Bacteria > Bacteroidota > Bacteroides)
The steps and any description are KEGG's general ones. This genome's genes are matched to them by orthology.

Reaction sequence 1
1) ADP => dADP. dADP + Thioredoxin disulfide + H2O <=> Thioredoxin + ADP (R02017, EC 1.17.4.1). Catalysed by ribonucleoside-diphosphate reductase alpha chain: nrdA (BcellWH2_00717), nrdZ (BcellWH2_01612); ribonucleoside-diphosphate reductase beta chain: nrdB (BcellWH2_00718).
2) dADP <=> dATP. ATP + dADP <=> ADP + dATP (R01137, EC 2.7.4.6). Catalysed by nucleoside-diphosphate kinase: ndk (BcellWH2_04463).
3) New starting compound: GDP => dGDP. dGDP + Thioredoxin disulfide + H2O <=> GDP + Thioredoxin (R02019, EC 1.17.4.1). Catalysed by ribonucleoside-diphosphate reductase alpha chain: nrdA, nrdZ; ribonucleoside-diphosphate reductase beta chain: nrdB.
4) dGDP <=> dGTP. ATP + dGDP <=> ADP + dGTP (R01857, EC 2.7.4.6). Catalysed by nucleoside-diphosphate kinase: ndk.
5) New starting compound: CDP => dCDP. dCDP + Thioredoxin disulfide + H2O <=> Thioredoxin + CDP (R02024, EC 1.17.4.1). Catalysed by ribonucleoside-diphosphate reductase alpha chain: nrdA, nrdZ; ribonucleoside-diphosphate reductase beta chain: nrdB.
6) dCDP <=> dCTP. ATP + dCDP <=> ADP + dCTP (R02326, EC 2.7.4.6). Catalysed by nucleoside-diphosphate kinase: ndk.
7) New starting compound: UDP <=> dUDP. dUDP + Thioredoxin disulfide + H2O <=> Thioredoxin + UDP (R02018, EC 1.17.4.1). Catalysed by ribonucleoside-diphosphate reductase alpha chain: nrdA, nrdZ; ribonucleoside-diphosphate reductase beta chain: nrdB.
8) dUDP <=> dUTP. ATP + dUDP <=> ADP + dUTP (R02331, EC 2.7.4.6). Catalysed by nucleoside-diphosphate kinase: ndk.

Reaction sequence 2
1) IMP => Xanthosine 5'-phosphate. IMP + NAD+ + H2O <=> Xanthosine 5'-phosphate + NADH + H+ (R01130, EC 1.1.1.205). Catalysed by IMP dehydrogenase: guaB (BcellWH2_01895).
2) Xanthosine 5'-phosphate => GMP. ATP + Xanthosine 5'-phosphate + Ammonia <=> AMP + Diphosphate + GMP (R01230, EC 6.3.5.2). Catalysed by GMP synthase (glutamine-hydrolysing): guaA_1 (BcellWH2_03882), guaA_2 (BcellWH2_04209). Alternatively: ATP + Xanthosine 5'-phosphate + L-Glutamine + H2O <=> AMP + Diphosphate + GMP + L-Glutamate (R01231, EC 6.3.5.2). Catalysed by GMP synthase (glutamine-hydrolysing): guaA_1, guaA_2.
3) GMP <=> GDP. ATP + GMP <=> ADP + GDP (R00332, EC 2.7.4.8). Catalysed by guanylate kinase: gmk (BcellWH2_01392).
4) GDP <=> GTP. ATP + GDP <=> ADP + GTP (R00330, EC 2.7.4.6). Catalysed by nucleoside-diphosphate kinase: ndk.

Reaction sequence 3
1) UMP <=> UDP. ATP + UMP <=> ADP + UDP (R00158, EC 2.7.4.22). Catalysed by uridylate kinase: pyrH (BcellWH2_03830).
2) UDP <=> UTP. ATP + UDP <=> ADP + UTP (R00156, EC 2.7.4.6). Catalysed by nucleoside-diphosphate kinase: ndk.
3) UTP => CTP. ATP + UTP + Ammonia <=> ADP + Orthophosphate + CTP (R00571, EC 6.3.4.2). Catalysed by CTP synthase: pyrG (BcellWH2_00565). Alternatively: ATP + UTP + L-Glutamine + H2O <=> ADP + Orthophosphate + CTP + L-Glutamate (R00573, EC 6.3.4.2). Catalysed by CTP synthase: pyrG.
4) CTP <=> CDP. ATP + CDP <=> ADP + CTP (R00570, EC 2.7.4.6). Catalysed by nucleoside-diphosphate kinase: ndk.

Reaction sequence 4
1) IMP => N6-(1,2-Dicarboxyethyl)-AMP. GTP + IMP + L-Aspartate <=> GDP + Orthophosphate + N6-(1,2-Dicarboxyethyl)-AMP (R01135, EC 6.3.4.4). Catalysed by adenylosuccinate synthase: purA (BcellWH2_01457).
2) N6-(1,2-Dicarboxyethyl)-AMP => AMP. N6-(1,2-Dicarboxyethyl)-AMP <=> Fumarate + AMP (R01083, EC 4.3.2.2). Catalysed by adenylosuccinate lyase: purB (BcellWH2_01878).
3) AMP <=> ADP. ATP + AMP <=> 2 ADP (R00127, EC 2.7.4.3). Catalysed by adenylate kinase: adk (BcellWH2_04141).
4) ADP <=> ATP. ATP + NDP <=> ADP + Nucleoside triphosphate (R00331, EC 2.7.4.6). Catalysed by nucleoside-diphosphate kinase: ndk.

Reaction sequence 5 (genes listed for only part of it)
1) UDP <=> dUDP. Reaction R02018 (nrdA, nrdZ, nrdB), as in step 7 of reaction sequence 1.
2) dUDP <=> dUTP. Reaction R02331 (ndk), as in step 8 of reaction sequence 1.
3) dUTP => dUMP. dUTP + H2O <=> dUMP + Diphosphate (R02100, EC 3.6.1.23). Catalysed by dUTP diphosphatase: dut (BcellWH2_02334).
4) dUMP => dTMP. dUMP + 5,10-Methylenetetrahydrofolate <=> Dihydrofolate + dTMP (R02101, EC 2.1.1.45). Catalysed by thymidylate synthase: thyA2 (BcellWH2_01522).
5) dTMP => dTDP. Reaction R02094. No gene is listed for this step.
6) dTDP <=> dTTP. ATP + dTDP <=> ADP + dTTP (R02093, EC 2.7.4.6). Catalysed by nucleoside-diphosphate kinase: ndk.

Reaction sequence 6 (genes listed for only part of it)
1) AMP => IMP. Reaction R00181. No gene is listed for this step.
2) IMP => Inosine. IMP + H2O <=> Inosine + Orthophosphate (R01126, EC 3.1.3.5). Catalysed by 5'-nucleotidase: yfkN_2 (BcellWH2_02041); 5'/3'-nucleotidase: surE (BcellWH2_03932).
3) From the substrate of step 1: AMP => Adenosine. AMP + H2O <=> Adenosine + Orthophosphate (R00183, EC 3.1.3.5). Catalysed by 5'-nucleotidase: yfkN_2; 5'/3'-nucleotidase: surE.
4) Adenosine => Inosine. Adenosine + H2O <=> Inosine + Ammonia (R01560, EC 3.5.4.4). Catalysed by purine-nucleoside/S-methyl-5'-thioadenosine phosphorylase / adenosine deaminase: BcellWH2_04137.
5) Inosine <=> Hypoxanthine. Inosine + Orthophosphate <=> Hypoxanthine + alpha-D-Ribose 1-phosphate (R01863, EC 2.4.2.1). Catalysed by purine-nucleoside phosphorylase: punA (BcellWH2_01482); purine-nucleoside/S-methyl-5'-thioadenosine phosphorylase / adenosine deaminase: BcellWH2_04137.
6) Hypoxanthine => Xanthine. Reaction R01768 or R01769. No gene is listed for this step.
7) Xanthine => Urate. Reaction R02103 or R02107. No gene is listed for this step.

Reaction sequence 7 (genes listed for only part of it)
1) GMP => Guanosine. GMP + H2O <=> Guanosine + Orthophosphate (R01227, EC 3.1.3.5). Catalysed by 5'-nucleotidase: yfkN_2; 5'/3'-nucleotidase: surE.
2) Guanosine <=> Guanine. Guanosine + Orthophosphate <=> Guanine + alpha-D-Ribose 1-phosphate (R02147, EC 2.4.2.1). Catalysed by purine-nucleoside phosphorylase: punA; purine-nucleoside/S-methyl-5'-thioadenosine phosphorylase / adenosine deaminase: BcellWH2_04137.
3) Guanine => Xanthine. Guanine + H2O <=> Xanthine + Ammonia (R01676, EC 3.5.4.3). Catalysed by guanine deaminase: guaD (BcellWH2_00967).
4) Xanthine => Urate. Reaction R02103 or R02107. No gene is listed for this step.

Further reactions
- AMP => Adenine. AMP + H2O <=> Adenine + D-Ribose 5-phosphate (R00182, EC 3.2.2.4). Catalysed by AMP nucleosidase: amn (BcellWH2_05369).
- Adenine <=> AMP. AMP + Diphosphate <=> Adenine + 5-Phospho-alpha-D-ribose 1-diphosphate (R00190, EC 2.4.2.7). Catalysed by adenine phosphoribosyltransferase: apt (BcellWH2_02675).
- Hypoxanthine => IMP. IMP + Diphosphate <=> Hypoxanthine + 5-Phospho-alpha-D-ribose 1-diphosphate (R01132, EC 2.4.2.8). Catalysed by hypoxanthine phosphoribosyltransferase: hpt (BcellWH2_04142).
- dGTP => Deoxyguanosine. dGTP + H2O <=> Deoxyguanosine + Triphosphate (R01856, EC 3.1.5.1). Catalysed by dGTPase: dgt (BcellWH2_02335).
- dGMP => Deoxyguanosine. dGMP + H2O <=> Deoxyguanosine + Orthophosphate (R01968, EC 3.1.3.5). Catalysed by 5'-nucleotidase: yfkN_2; 5'/3'-nucleotidase: surE.
- Deoxyguanosine <=> Guanine. Deoxyguanosine + Orthophosphate <=> Guanine + 2-Deoxy-D-ribose 1-phosphate (R01969, EC 2.4.2.1). Catalysed by purine-nucleoside phosphorylase: punA.
- Guanine => GMP. GMP + Diphosphate <=> Guanine + 5-Phospho-alpha-D-ribose 1-diphosphate (R01229, EC 2.4.2.22, 2.4.2.8). Catalysed by hypoxanthine phosphoribosyltransferase: hpt; xanthine phosphoribosyltransferase: xpt (BcellWH2_00511).
- dGMP <=> dGDP. ATP + dGMP <=> ADP + dGDP (R02090, EC 2.7.4.8). Catalysed by guanylate kinase: gmk.
- Uracil => UMP. UMP + Diphosphate <=> Uracil + 5-Phospho-alpha-D-ribose 1-diphosphate (R00966, EC 2.4.2.9). Catalysed by uracil phosphoribosyltransferase: upp (BcellWH2_03196).
- UMP => Uridine. UMP + H2O <=> Uridine + Orthophosphate (R00963, EC 3.1.3.5, 3.1.3.-). Catalysed by 5'-nucleotidase: yfkN_2; 5'/3'-nucleotidase: surE; pyrimidine 5'-nucleotidase: yjjG (BcellWH2_03712).
- Uridine => UMP. ATP + Uridine <=> ADP + UMP (R00964, EC 2.7.1.48). Catalysed by uridine kinase: udk (BcellWH2_01129), thrZ (BcellWH2_03274).
- Uridine => UMP. GTP + Uridine <=> GDP + UMP (R00968, EC 2.7.1.48). Catalysed by uridine kinase: udk, thrZ.
- Uridine <=> Uracil. Uridine + Orthophosphate <=> Uracil + alpha-D-Ribose 1-phosphate (R01876, EC 2.4.2.3). Catalysed by uridine phosphorylase: deoD (BcellWH2_04607).
- CMP => Cytidine. CMP + H2O <=> Cytidine + Orthophosphate (R00511, EC 3.1.3.5, 3.1.3.-). Catalysed by 5'-nucleotidase: yfkN_2; 5'/3'-nucleotidase: surE; pyrimidine 5'-nucleotidase: yjjG.
- Cytidine => CMP. ATP + Cytidine <=> ADP + CMP (R00513, EC 2.7.1.48). Catalysed by uridine kinase: udk, thrZ.
- CMP <=> CDP. ATP + CMP <=> ADP + CDP (R00512, EC 2.7.4.25). Catalysed by CMP/dCMP kinase: cmk (BcellWH2_01537).
- Cytidine => CMP. GTP + Cytidine <=> GDP + CMP (R00517, EC 2.7.1.48). Catalysed by uridine kinase: udk, thrZ.
- Cytidine => Uridine. Cytidine + H2O <=> Uridine + Ammonia (R01878, EC 3.5.4.5). Catalysed by cytidine deaminase: cdd (BcellWH2_05149).
- dCMP => dUMP. dCMP + H2O <=> dUMP + Ammonia (R01663, EC 3.5.4.12). Catalysed by dCMP deaminase: tadA_2 (BcellWH2_04204).
- dUMP => Deoxyuridine. dUMP + H2O <=> Deoxyuridine + Orthophosphate (R02102, EC 3.1.3.5, 3.1.3.-). Catalysed by 5'-nucleotidase: yfkN_2; 5'/3'-nucleotidase: surE; pyrimidine 5'-nucleotidase: yjjG.
- Deoxyuridine => dUMP. ATP + Deoxyuridine <=> ADP + dUMP (R02099, EC 2.7.1.21). Catalysed by thymidine kinase: tdk (BcellWH2_03708).
- dCMP => Deoxycytidine. dCMP + H2O <=> Deoxycytidine + Orthophosphate (R01664, EC 3.1.3.5, 3.1.3.-). Catalysed by 5'-nucleotidase: yfkN_2; 5'/3'-nucleotidase: surE; pyrimidine 5'-nucleotidase: yjjG.
- dCMP <=> dCDP. ATP + dCMP <=> ADP + dCDP (R01665, EC 2.7.4.25). Catalysed by CMP/dCMP kinase: cmk.
- Deoxycytidine => Deoxyuridine. Deoxycytidine + H2O <=> Deoxyuridine + Ammonia (R02485, EC 3.5.4.5). Catalysed by cytidine deaminase: cdd.
- dTMP => Thymidine. dTMP + H2O <=> Thymidine + Orthophosphate (R01569, EC 3.1.3.5, 3.1.3.-). Catalysed by 5'-nucleotidase: yfkN_2; 5'/3'-nucleotidase: surE; pyrimidine 5'-nucleotidase: yjjG.
- Thymidine => dTMP. ATP + Thymidine <=> ADP + dTMP (R01567, EC 2.7.1.21). Catalysed by thymidine kinase: tdk.
- dTTP => dTMP. dTTP + H2O <=> dTMP + Diphosphate (R11323, EC 3.6.1.-). Catalysed by nucleoside triphosphate pyrophosphatase: maf (BcellWH2_01280).
- Adenosine <=> Adenine. Adenosine + Orthophosphate <=> Adenine + alpha-D-Ribose 1-phosphate (R01561, EC 2.4.2.1). Catalysed by purine-nucleoside phosphorylase: punA; purine-nucleoside/S-methyl-5'-thioadenosine phosphorylase / adenosine deaminase: BcellWH2_04137.
- Xanthine => Xanthosine 5'-phosphate. Xanthosine 5'-phosphate + Diphosphate <=> Xanthine + 5-Phospho-alpha-D-ribose 1-diphosphate (R02142, EC 2.4.2.22, 2.4.2.8). Catalysed by hypoxanthine phosphoribosyltransferase: hpt; xanthine phosphoribosyltransferase: xpt.
- Xanthosine 5'-phosphate => Xanthosine. Xanthosine 5'-phosphate + H2O <=> Xanthosine + Orthophosphate (R02719, EC 3.1.3.5). Catalysed by 5'-nucleotidase: yfkN_2; 5'/3'-nucleotidase: surE.
- Xanthosine <=> Xanthine. Xanthosine + Orthophosphate <=> Xanthine + alpha-D-Ribose 1-phosphate (R02297, EC 2.4.2.1). Catalysed by purine-nucleoside phosphorylase: punA.
- ATP => dATP. ATP + Formate <=> dATP + CO2 + H2O (R11634, EC 1.1.98.6). Catalysed by ribonucleoside-triphosphate reductase (formate): BcellWH2_04943, nrdD (BcellWH2_05205).
- GTP => dGTP. GTP + Formate <=> dGTP + CO2 + H2O (R11633, EC 1.1.98.6). Catalysed by ribonucleoside-triphosphate reductase (formate): BcellWH2_04943, nrdD.
- UTP => UMP. UTP + H2O <=> UMP + Diphosphate (R00662, EC 3.6.1.-). Catalysed by nucleoside triphosphate pyrophosphatase: maf.
- UTP => dUTP. UTP + Formate <=> dUTP + CO2 + H2O (R11635, EC 1.1.98.6). Catalysed by ribonucleoside-triphosphate reductase (formate): BcellWH2_04943, nrdD.
- CTP => CMP. CTP + H2O <=> CMP + Diphosphate (R00515, EC 3.6.1.-). Catalysed by nucleoside triphosphate pyrophosphatase: maf.
- CTP => dCTP. CTP + Formate <=> dCTP + CO2 + H2O (R11636, EC 1.1.98.6). Catalysed by ribonucleoside-triphosphate reductase (formate): BcellWH2_04943, nrdD.
- XTP => Xanthosine 5'-phosphate. XTP + H2O <=> Xanthosine 5'-phosphate + Diphosphate (R02720, EC 3.6.1.66). Catalysed by XTP/dITP diphosphohydrolase: BcellWH2_02799.
- dIDP <=> dITP. ATP + dIDP <=> ADP + dITP (R03530, EC 2.7.4.6). Catalysed by nucleoside-diphosphate kinase: ndk.
- dITP => 2'-Deoxyinosine 5'-phosphate. dITP + H2O <=> 2'-Deoxyinosine 5'-phosphate + Diphosphate (R03531, EC 3.6.1.66). Catalysed by XTP/dITP diphosphohydrolase: BcellWH2_02799.
- 2'-Deoxyinosine 5'-phosphate => Deoxyinosine. 2'-Deoxyinosine 5'-phosphate + H2O <=> Deoxyinosine + Orthophosphate (R12958, EC 3.1.3.5). Catalysed by 5'-nucleotidase: yfkN_2; 5'/3'-nucleotidase: surE.
- Deoxyinosine <=> Hypoxanthine. Deoxyinosine + Orthophosphate <=> Hypoxanthine + 2-Deoxy-D-ribose 1-phosphate (R02748, EC 2.4.2.1). Catalysed by purine-nucleoside phosphorylase: punA.
- IDP <=> ITP. ATP + IDP <=> ADP + ITP (R00722, EC 2.7.4.6). Catalysed by nucleoside-diphosphate kinase: ndk.
- dAMP <=> dADP. ATP + dAMP <=> ADP + dADP (R01547, EC 2.7.4.3). Catalysed by adenylate kinase: adk.
- dAMP => Deoxyadenosine. dAMP + H2O <=> Deoxyadenosine + Orthophosphate (R02088, EC 3.1.3.5). Catalysed by 5'-nucleotidase: yfkN_2; 5'/3'-nucleotidase: surE.
- Deoxyadenosine <=> Adenine. Deoxyadenosine + Orthophosphate <=> Adenine + 2-Deoxy-D-ribose 1-phosphate (R02557, EC 2.4.2.1). Catalysed by purine-nucleoside phosphorylase: punA.

The pathway described above: Nucleotide metabolism - Bacteroides cellulosilyticus
KEGG pathway bcel01232
Class: Pathway map

Modules complete in this genome
- Adenine ribonucleotide biosynthesis, IMP => ADP,ATP (M00049)
- Guanine ribonucleotide biosynthesis, IMP => GDP,GTP (M00050)
- Pyrimidine ribonucleotide biosynthesis, UMP => UDP/UTP,CDP/CTP (M00052)
- Deoxyribonucleotide biosynthesis, ADP/GDP/CDP/UDP => dATP/dGTP/dCTP/dUTP (M00053)
